AGORA2 Streptococcus oralis SK610: Glycolysis/gluconeogenesis
Organism: Streptococcus oralis SK610
30 reactions and 37 genes.

1. 6-phospho-beta-glucosidase, EC 3.2.1.86
   Water + Salicin 6-phosphate → 2-(Hydroxymethyl)phenol + D-Glucose 6-phosphate  (cytosol)
   Genes: WP_000911345.1
   MetaNetX MNXR68225

2. alpha-D-Glucose 6-phosphate ketol-isomerase, EC 5.3.1.9
   D-Glucose 6-phosphate ⇌ beta-D-glucose 6-phosphate  (cytosol)
   Genes: WP_000018243.1 or HMPREF1115_RS07075
   MetaNetX MNXR69084

3. beta-D-Glucose 6-phosphate ketol-isomerase, EC 5.3.1.9
   beta-D-glucose 6-phosphate ⇌ D-Fructose 6-phosphate  (cytosol)
   Genes: HMPREF1115_RS07075 or WP_000018243.1
   MetaNetX MNXR82946

4. Phosphofructokinase, EC 2.7.1.11
   ATP + D-Fructose 6-phosphate → ADP + D-Fructose 1,6-bisphosphate + proton  (cytosol)
   Genes: 1095741.3.1075_22.peg
   MetaNetX MNXR102507

5. Fructose-Bisphosphate Aldolase, EC 4.1.2.13
   D-Fructose 1,6-bisphosphate ⇌ Dihydroxyacetone phosphate + Glyceraldehyde 3-phosphate  (cytosol)
   Genes: 1095741.3.1277_5.peg
   Rhea 14732; KEGG R01068; MetaNetX MNXR99459

6. Triose-Phosphate Isomerase, EC 5.3.1.1
   Dihydroxyacetone phosphate ⇌ Glyceraldehyde 3-phosphate  (cytosol)
   Genes: 1095741.3.1300_45.peg
   KEGG R01015; MetaNetX MNXR104918

7. glyceraldehyde-3-phosphate dehydrogenase (NADP+) irreversible
   Glyceraldehyde 3-phosphate + Water + Nicotinamide adenine dinucleotide phosphate → 3-Phospho-D-glycerate + 2 proton + Nicotinamide adenine dinucleotide phosphate - reduced  (cytosol)
   Genes: HMPREF1115_RS05015

8. Phosphoglycerate Kinase, EC 2.7.2.3
   3-Phospho-D-glycerate + ATP ⇌ 3-Phospho-D-glyceroyl phosphate + ADP  (cytosol)
   Genes: 1095741.3.50_30.peg
   Rhea 14804; KEGG R01512; MetaNetX MNXR102538

9. Glyceraldehyde-3-Phosphate Dehydrogenase, EC 1.2.1.12, 1.2.1.59
   Glyceraldehyde 3-phosphate + Nicotinamide adenine dinucleotide + hydrogenphosphate ⇌ 3-Phospho-D-glyceroyl phosphate + proton + Nicotinamide adenine dinucleotide - reduced  (cytosol)
   Genes: 1095741.3.1345_11.peg
   Rhea 10303; KEGG R01061; MetaNetX MNXR100040

10. D-Glyceraldehyde-3-phosphate:NADP+ oxidoreductase(phosphorylating), EC 1.2.1.13, 1.2.1.59
   Glyceraldehyde 3-phosphate + Nicotinamide adenine dinucleotide phosphate + hydrogenphosphate ⇌ 3-Phospho-D-glyceroyl phosphate + proton + Nicotinamide adenine dinucleotide phosphate - reduced  (cytosol)
   Genes: 1095741.3.547_12.peg
   MetaNetX MNXR50925

11. Phosphoglycerate Mutase, EC 5.4.2.1, 5.4.2.11, 5.4.2.12
   D-Glycerate 2-phosphate ⇌ 3-Phospho-D-glycerate  (cytosol)
   Genes: 1095741.3.1860_33.peg
   Rhea 15904; KEGG R01518; MetaNetX MNXR102547

12. Glucose-6-Phosphate Isomerase, EC 5.3.1.9
   D-Glucose 6-phosphate ⇌ D-Fructose 6-phosphate  (cytosol)
   Genes: 1095741.3.965_27.peg
   MetaNetX MNXR102535

13. Phosphoglucomutase, EC 5.4.2.2, 5.4.2.5, 5.4.2.8
   D-Glucose 1-phosphate ⇌ D-Glucose 6-phosphate  (cytosol)
   Genes: WP_000222134.1 or HMPREF1115_RS05050
   KEGG R08639; MetaNetX MNXR102548

14. Salicin 6 phosphate glucohydrolase, EC 3.2.1.86
   Water + Salicin 6-phosphate → 2-(Hydroxymethyl)phenol + beta-D-glucose 6-phosphate  (cytosol)
   Genes: WP_000911345.1 or WP_000911345.1
   MetaNetX MNXR54928

15. Arbutin 6-phosphate glucohydrolase, EC 3.2.1.86
   Arbutin 6-phosphate + Water → D-Glucose 6-phosphate + Hydroquinone  (cytosol)
   Genes: WP_000911345.1
   MetaNetX MNXR80352

16. Arbutin 6-phosphate glucohydrolase, EC 3.2.1.86
   Arbutin 6-phosphate + Water → beta-D-glucose 6-phosphate + Hydroquinone  (cytosol)
   Genes: WP_000911345.1 or WP_000911345.1
   MetaNetX MNXR79708

17. Acetyl Coenzyme A Synthetase, EC 6.2.1.1
   Acetate + ATP + Coenzyme A → Acetyl-CoA + AMP + Diphosphate  (cytosol)
   Rhea 23179; KEGG R00235; MetaNetX MNXR95413

18. pyruvate dehydrogenase (dihydrolipoamide) reversible, EC 2.3.1.12
   S-Acetyldihydrolipoamide + Coenzyme A ⇌ Acetyl-CoA + dihydrolipoamide  (cytosol)
   Genes: HMPREF1115_RS04890
   MetaNetX MNXR55828

19. pyruvate dehydrogenase (dihydrolipoamide dehydrogenase), EC 1.8.1.4
   dihydrolipoamide + Nicotinamide adenine dinucleotide → proton + lipoamide + Nicotinamide adenine dinucleotide - reduced  (cytosol)
   Genes: HMPREF1115_RS04885 or HMPREF1115_RS08715
   MetaNetX MNXR55548

20. alcohol dehydrogenase (ethanol), EC 1.1.1.1, 1.1.1.71
   Ethanol + Nicotinamide adenine dinucleotide ⇌ Acetaldehyde + proton + Nicotinamide adenine dinucleotide - reduced  (cytosol)
   Genes: (HMPREF1115_RS03585 or HMPREF1115_RS09010) or (HMPREF1115_RS09010 or HMPREF1115_RS03585)
   Rhea 25293; KEGG R00754; MetaNetX MNXR95725

21. 6-phospho-beta-glucosidase, EC 3.2.1.86
   6-Phospho-beta-D-glucosyl-(1,4)-D-glucose + Water → D-Glucose 6-phosphate + D-glucose  (cytosol)
   Genes: WP_000911345.1 or WP_000911345.1
   MetaNetX MNXR93692

22. aldose 1-epimerase (glucose), reversible, EC 5.1.3.3
   beta D-glucose ⇌ D-glucose  (cytosol)
   Genes: WP_000119707.1 or HMPREF1115_RS06665
   MetaNetX MNXR93728

23. Hexokinase (D-Glucose:ATP), EC 2.7.1.1, 2.7.1.2
   ATP + D-glucose → ADP + D-Glucose 6-phosphate + proton  (cytosol)
   Genes: HMPREF1115_RS11195 or WP_000078553.1
   Rhea 17828; KEGG R00299; MetaNetX MNXR100612

24. Enolase, EC 4.2.1.11
   D-Glycerate 2-phosphate ⇌ Water + Phosphoenolpyruvate  (cytosol)
   Genes: 1095741.3.539_3.peg
   Rhea 10167; KEGG R00658; MetaNetX MNXR97932

25. Pyruvate Kinase, EC 2.7.1.40
   ADP + proton + Phosphoenolpyruvate → ATP + Pyruvate  (cytosol)
   Genes: 1095741.3.1074_36.peg
   Rhea 18160; KEGG R00200; MetaNetX MNXR103371

26. L-Lactate Dehydrogenase, EC 1.1.1.27
   L-lactate + Nicotinamide adenine dinucleotide ⇌ proton + Nicotinamide adenine dinucleotide - reduced + Pyruvate  (cytosol)
   Genes: (WP_000127489.1 or HMPREF1115_RS05505) or (HMPREF1115_RS05505 or WP_000127489.1)
   Rhea 23447; KEGG R00703; MetaNetX MNXR101040

27. fructose-1-phosphate kinase, EC 2.7.1.56
   ATP + D-Fructose 1-phosphate → ADP + D-Fructose 1,6-bisphosphate + proton  (cytosol)
   Genes: ((HMPREF1115_RS07330 or WP_000604303.1) and (HMPREF1115_RS10170 or WP_000640809.1)) or (WP_000077818.1 or HMPREF1115_RS02915)
   MetaNetX MNXR2301

28. glucose-1-phosphate adenylyltransferase, EC 2.7.7.27
   ATP + D-Glucose 1-phosphate + proton → ADP alpha-D-glucoside(2-) + Diphosphate  (cytosol)
   Genes: (WP_000787250.1 or HMPREF1115_RS05005) and HMPREF1115_RS05000
   MetaNetX MNXR33815

29. ATPD-glucose 6-phosphotransferase, EC 2.7.1.1
   ATP + beta D-glucose → ADP + beta-D-glucose 6-phosphate + proton  (cytosol)
   Genes: HMPREF1115_RS11195 or WP_000078553.1
   MetaNetX MNXR5673

30. Phosphofructokinase, EC 2.7.1.11
   ATP + D-Tagatose 6-phosphate → ADP + proton + D-Tagatose 1,6-biphosphate  (cytosol)
   Genes: ((HMPREF1115_RS07330 or WP_000604303.1) and (WP_000640809.1 or HMPREF1115_RS10170)) or HMPREF1115_RS07635 or (WP_000077818.1 or HMPREF1115_RS02915)
   MetaNetX MNXR4173